One subsystem of AGORA2 Enterococcus faecalis SF24397, a genome-scale metabolic model of Enterococcus faecalis SF24397, version 2.01: 8 reactions and 6 genes.

- D-Fructose 1-phosphate <-> Dihydroxyacetone phosphate + D-Glyceraldehyde in the cytosol. D-Fructose 1-Phosphate D-Glyceraldehyde-3-Phosphate-Lyase (EC 4.1.2.13), encoded by UCA_RS08110.
- ATP + D-Mannose -> ADP + H+ + D-Mannose 6-phosphate in the cytosol. Hexokinase (D-Mannose:ATP) (EC 2.7.1.1, 2.7.1.7), no gene assigned.
- D-Mannose 6-phosphate <-> D-Fructose 6-phosphate in the cytosol. Mannose-6-Phosphate Isomerase (EC 5.3.1.8), encoded by UCA_RS13650.
- D-Mannitol 1-phosphate + NAD+ <-> D-Fructose 6-phosphate + H+ + NADH in the cytosol. mannitol-1-phosphate 5-dehydrogenase (EC 1.1.1.17), encoded by UCA_RS04475.
- NAD+ + D-Sorbitol 6-phosphate <-> D-Fructose 6-phosphate + H+ + NADH in the cytosol. sorbitol-6-phosphate dehydrogenase (EC 1.1.1.140), encoded by UCA_RS17805.
- D-Mannose 1-phosphate <-> D-Mannose 6-phosphate in the cytosol. Phosphomannomutase (EC 5.4.2.8), encoded by UCA_RS13010.
- D-glucose <-> D-Fructose in the cytosol. xylose isomerase (EC 5.3.1.5), encoded by UCA_RS05095.
- ATP + D-Fructose -> ADP + D-Fructose 6-phosphate + H+ in the cytosol. Hexokinase (D-Fructose:ATP) (EC 2.7.1.1, 2.7.1.4), no gene assigned.

Genes: UCA_RS08110, UCA_RS04475, UCA_RS13650, UCA_RS13010, UCA_RS17805, UCA_RS05095

Subsystem: Fructose and mannose metabolism